Model Exported from COBRA Toolbox (hongzhonglu/yeast_GEM_multi_omics_analysis): Transport [erm, n]
Organism: Saccharomyces cerevisiae S288C
8 reactions.

- 1-phosphatidyl-1D-myo-inositol (1-16:0, 2-16:1) (s_3118) <=> 1-phosphatidyl-1D-myo-inositol (1-16:0, 2-16:1) (s_3376) in the cytoplasm. 1-phosphatidyl-1D-myo-inositol (1-16:0, 2-16:1) transport, ER membrane-nucleus, no gene assigned.
- 1-phosphatidyl-1D-myo-inositol (1-16:1, 2-16:1) (s_3119) <=> 1-phosphatidyl-1D-myo-inositol (1-16:1, 2-16:1) (s_3378) in the cytoplasm. 1-phosphatidyl-1D-myo-inositol (1-16:1, 2-16:1) transport, ER membrane-nucleus, no gene assigned.
- 1-phosphatidyl-1D-myo-inositol (1-18:0, 2-16:1) (s_3120) <=> 1-phosphatidyl-1D-myo-inositol (1-18:0, 2-16:1) (s_3380) in the cytoplasm. 1-phosphatidyl-1D-myo-inositol (1-18:0, 2-16:1) transport, ER membrane-nucleus, no gene assigned.
- 1-phosphatidyl-1D-myo-inositol (1-18:1, 2-16:1) (s_3121) <=> 1-phosphatidyl-1D-myo-inositol (1-18:1, 2-16:1) (s_3382) in the cytoplasm. 1-phosphatidyl-1D-myo-inositol (1-18:1, 2-16:1) transport, ER membrane-nucleus, no gene assigned.
- 1-phosphatidyl-1D-myo-inositol (1-16:0, 2-18:1) (s_3122) <=> 1-phosphatidyl-1D-myo-inositol (1-16:0, 2-18:1) (s_3384) in the cytoplasm. 1-phosphatidyl-1D-myo-inositol (1-16:0, 2-18:1) transport, ER membrane-nucleus, no gene assigned.
- 1-phosphatidyl-1D-myo-inositol (1-16:1, 2-18:1) (s_3123) <=> 1-phosphatidyl-1D-myo-inositol (1-16:1, 2-18:1) (s_3386) in the cytoplasm. 1-phosphatidyl-1D-myo-inositol (1-16:1, 2-18:1) transport, ER membrane-nucleus, no gene assigned.
- 1-phosphatidyl-1D-myo-inositol (1-18:0, 2-18:1) (s_3124) <=> 1-phosphatidyl-1D-myo-inositol (1-18:0, 2-18:1) (s_3388) in the cytoplasm. 1-phosphatidyl-1D-myo-inositol (1-18:0, 2-18:1) transport, ER membrane-nucleus, no gene assigned.
- 1-phosphatidyl-1D-myo-inositol (1-18:1, 2-18:1) (s_3125) <=> 1-phosphatidyl-1D-myo-inositol (1-18:1, 2-18:1) (s_3390) in the cytoplasm. 1-phosphatidyl-1D-myo-inositol (1-18:1, 2-18:1) transport, ER membrane-nucleus, no gene assigned.